One subsystem of iST807 (jplfaria/play), a genome-scale metabolic model of Methanosarcina acetivorans C2A: 14 reactions and 5 genes.
The model file names no subsystems; reactions are grouped by the subsystem or pathway that their identifiers have in BiGG, VMH, KEGG or MetaCyc, so a group may be only a fragment of its pathway.

1. BRFAPS
   4abz + prpp + h → co2 + ppi + Brfap  (cytoplasm)
   Genes: MA_RS01795 or MA_RS20900

2. DHPS3
   h + Brfap + 6hmhptpp → ppi + dhrfap  (cytoplasm)
   Genes: MA_RS10145 or MA_RS17855

3. H4MPTS9
   f420-2h2 + dhrfap → h + dhadrp + f420-2  (cytoplasm)

4. H4MPTS10
   dhadrp + h2o → pi + dhadr  (cytoplasm)

5. H4MPTS11
   prpp + dhadr → dhadrpr + ppi  (cytoplasm)

6. H4MPTS12
   atp + dhadrpr → dhadrdpr + adp  (cytoplasm)

7. H4MPTS13
   atp + dhadrdpr → dhadrtpr + adp  (cytoplasm)

8. H4MPTS14
   S2hglut + dhadrtpr → dmh2mpt + ppi  (cytoplasm)

9. H4MPTS15
   amet + dmh2mpt → h + ahcys + mmh2mpt  (cytoplasm)

10. H4MPTS16
   mmh2mpt + amet → h + ahcys + h2mpt  (cytoplasm)

11. H2MPTR
   f420-2h2 + h2mpt → h + f420-2 + h4mpt  (cytoplasm)

12. H4MPTGL atp, EC 6.3.2.33
   atp + h4mpt + glu-L → pi + adp + h4spt + h  (cytoplasm)
   Genes: mptN

13. H4MPTGL gtp
   gtp + h4mpt + glu-L → pi + gdp + h4spt + h  (cytoplasm)
   Genes: mptN

14. DHPCPH
   h2o + dhp23cp → h + dhpmp  (cytoplasm)

Genes: MA_RS01795, MA_RS20900, MA_RS10145, MA_RS17855, mptN

Subsystem: Tetrahydramethanopterin Biosynthesis